One subsystem of Generated by homology with MetaCyc database (JunGeng/Microbiota-D3), a genome-scale metabolic model of Faecalibacterium prausnitzii: 4 reactions and 4 genes.

1. 2,3-bisphosphoglycerate-independent phosphoglycerate mutase;2,3-bisphosphoglycerate-dependent phosphoglycerate mutase;cofactor-independent phosphoglycerate mutase, EC 5.4.2.12
   2-phospho-D-glycerate <=> 3-phospho-D-glycerate  (system)
   Genes: WP_005931058.1

2. phosphoglycerate kinase;3-phosphoglycerate kinase, EC 2.7.2.3
   ATP + 3-phospho-D-glycerate <=> ADP + 3-phospho-D-glyceroyl-phosphate  (system)
   Genes: WP_005931064.1

3. enolase;phosphoglycerate enolase;phosphopyruvate hydratase, EC 4.2.1.11
   2-phospho-D-glycerate <=> phosphoenolpyruvate + H2O  (system)
   Genes: WP_005931378.1

4. pyruvate kinase, EC 2.7.1.40
   ADP + phosphoenolpyruvate + H+ => ATP + pyruvate  (system)
   Genes: WP_005931050.1

Subsystem: 1-butanol autotrophic biosynthesis (engineered)